One subsystem of AGORA2 Lactobacillus paracasei UW1, a genome-scale metabolic model of Lactobacillus paracasei UW1, version 2.01: 8 reactions and 12 genes.
Reactions are grouped by the subsystem they have in other AGORA2 strains.

1. S-Alkyl-L-cysteine S-oxide alkyl-sulfenate-lyase
   S-Alkyl-L-cysteine S-oxide ⇌ 2-aminoacrylic acid + Alkyl sulfenate  (cytoplasm)
   Genes: LCAUW1_RS09240

2. thiol-containing-reductant:hydroperoxide oxidoreductase
   2 Aryl thiol + Hydroperoxide ⇌ H2O + alcohol + Oxidized thiol-containing reductant (R-S-S-R)  (cytoplasm)
   Genes: WP_003567571.1

3. 2-mercaptoethanesulfonate,acetoacetate:NADP+ oxidoreductase
   Acetoacetate + Coenzyme M + NADP+ ⇌ CO2 + NADPH + 2-(2-Oxopropylthio)ethanesulfonate  (cytoplasm)
   Genes: WP_003564228.1

4. S-Methyl-3-phospho-1-thio-D-glycerate phosphohydrolase
   H2O + S-Methyl-3-phospho-1-thio-D-glycerate ⇌ H+ + S-Methyl-1-thio-D-glycerate + phosphate  (cytoplasm)
   Genes: WP_004469500.1 or LCAUW1_RS09875

5. Thiosulfate reductase (2-demethylmenaquinone)
   2-Demethylmenaquinol 8 [cytoplasm] + thiosulfate(2-) [extracellular] → 2-Demethylmenaquinone 8 [cytoplasm] + Hydrogen sulfide [extracellular] + Sulfite [extracellular]

6. Thioredoxin reductase (EC 1.8.1.9)
   H+ + NADPH + Oxidized thioredoxin ⇌ NADP+ + Reduced thioredoxin  (cytoplasm)
   Genes: WP_003598006.1 or LCAUW1_RS08985 or LCAUW1_RS09550

7. Thiosulfate thiol sulfurtransferase
   2 Reduced glutathione + thiosulfate(2-) ⇌ Oxidized glutathione + Hydrogen sulfide + Sulfite  (cytoplasm)
   Genes: WP_003598497.1 or LCAUW1_RS07410 or WP_003598548.1 or WP_003570154.1

8. sulfite reductase (NADPH2), EC 1.8.2.2
   3 H2O + Hydrogen sulfide + 3 NADP+ ⇌ 5 H+ + 3 NADPH + Sulfite  (cytoplasm)

Subsystem: Sulfur metabolism